AGORA2 Streptococcus pneumoniae GA47033: Heme synthesis
Organism: Streptococcus pneumoniae GA47033
7 reactions and 2 genes.

1. Ferrochelatase, Cytosol
   Fe2+ + Protoporphyrin => 2 H+ + Protoheme  (cytosol)
   Genes: SPAR87_RS05845

2. glutamate-1-semialdehyde aminotransferase, EC 5.4.3.8
   L-Glutamate 1-semialdehyde <=> 5-Amino-4-oxopentanoate  (cytosol)

3. Porphobilinogen Synthase, EC 4.2.1.24
   2 5-Amino-4-oxopentanoate => 2 H2O + H+ + Porphobilinogen  (cytosol)

4. Hydroxymethylbilane Synthase, EC 2.5.1.61, 4.3.1.8
   H2O + 4 Porphobilinogen => Hydroxymethylbilane + 4 Ammonium  (cytosol)

5. Uroporphyrinogen-Iii Synthase, EC 4.2.1.75
   Hydroxymethylbilane => H2O + Uroporphyrinogen III  (cytosol)

6. Uroporphyrinogen Decarboxylase (Uroporphyrinogen Iii), EC 4.1.1.37
   4 H+ + Uroporphyrinogen III => 4 CO2 + Coproporphyrinogen III  (cytosol)

7. Coproporphyrinogen Oxidase (O2 Required), EC 1.3.3.3
   Coproporphyrinogen III + 2 H+ + O2 => 2 CO2 + 2 H2O + Protoporphyrinogen IX  (cytosol)
   Genes: SPAR87_RS07485